Path2Models BMID000000141989: Histidine metabolism
Organism: Methanosarcina acetivorans (strain ATCC 35395 / DSM 2834 / JCM 12185 / C2A)
12 reactions and 26 genes.
The model assigns no subsystems; reactions are grouped by the KEGG pathway of their KEGG reaction, so a group may be only a fragment of its pathway. Arrows are two-way because the pipeline did not curate directions.

1. 1-(5-phospho-D-ribosyl)-ATP:diphosphate phospho-alpha-D-ribosyl-transferase (MNXR55088_i), EC 2.4.2.17
   ATP + 5-phosphoribosyl diphosphate ⇌ diphosphate(3-) + 1-(5-phospho-D-ribosyl)-ATP  (intracellular)
   Genes: hisG or MetaCyc_GI2O_220_MONOMER
   KEGG R01071

2. Phosphoribosyl-ATP pyrophosphohydrolase (MNXR4426_i), EC 3.6.1.31
   H(+) + diphosphate(3-) + 1-(5-phosphoribosyl)-5'-AMP ⇌ 1-(5-phospho-D-ribosyl)-ATP + H2O  (intracellular)
   Genes: hisE or MetaCyc_GI2O_1405_MONOMER
   KEGG R04035

3. 5-Amino-2-oxopentanoate:2-oxoglutarate aminotransferase (MNXR31722_i), EC 2.6.1.9
   3-(imidazol-4-yl)-2-oxopropyl phosphate(2-) + L-glutamate ⇌ L-histidinol phosphate(1-) + 2-oxoglutarate  (intracellular)
   Genes: hisC or cobD or MetaCyc_GI2O_953_MONOMER or MetaCyc_GI2O_119_MONOMER
   KEGG R03243

4. L-Histidinol-phosphate phosphohydrolase (MNXR2969_i), EC 3.1.3.15
   L-histidinol(1+) + phosphate ⇌ L-histidinol phosphate(1-) + H2O  (intracellular)
   Genes: MetaCyc_GI2O_222_MONOMER
   KEGG R03013

5. D-erythro-1-(Imidazol-4-yl)glycerol 3-phosphate hydro-lyase (MNXR3090_i), EC 4.2.1.19
   3-(imidazol-4-yl)-2-oxopropyl phosphate(2-) + H2O ⇌ D-erythro-1-(imidazol-4-yl)glycerol 3-phosphate(2-)  (intracellular)
   Genes: hisB or MetaCyc_GI2O_222_MONOMER
   KEGG R03457

6. R04558 (MNXR31741_i), EC 2.4.2.-, 4.1.3.-
   H(+) + D-erythro-1-(imidazol-4-yl)glycerol 3-phosphate(2-) + 5-amino-1-(5-phospho-D-ribosyl)imidazole-4-carboxamide(2-) + L-glutamate ⇌ 5-[(5-phospho-1-deoxy-D-ribulos-1-ylimino)methylamino]-1-(5-phospho-D-ribosyl)imidazole-4-carboxamide + L-glutamine zwitterion  (intracellular)
   Genes: hisF or hisH or MetaCyc_GI2O_547_MONOMER or MetaCyc_GI2O_924_MONOMER
   KEGG R04558

7. N-(5'-Phospho-D-ribosylformimino)-5-amino-1- (5''-phospho-D-ribosyl)-4-imidazolecarboxamide ketol-isomerase (MNXR4439_i), EC 5.3.1.16
   1-(5-phospho-D-ribosyl)-5-[(5-phospho-D-ribosylamino)methylideneamino]imidazole-4-carboxamide(4-) ⇌ 5-[(5-phospho-1-deoxy-D-ribulos-1-ylimino)methylamino]-1-(5-phospho-D-ribosyl)imidazole-4-carboxamide  (intracellular)
   Genes: hisA or MA_RS23175 or MetaCyc_GI2O_221_MONOMER or MetaCyc_GI2O_4493_MONOMER
   KEGG R04640

8. 1-(5-phospho-D-ribosyl)-AMP 1,6-hydrolase (MNXR4424_i), EC 3.5.4.19
   1-(5-phospho-D-ribosyl)-5-[(5-phospho-D-ribosylamino)methylideneamino]imidazole-4-carboxamide(4-) ⇌ 1-(5-phosphoribosyl)-5'-AMP + H2O  (intracellular)
   Genes: hisI or MetaCyc_GI2O_919_MONOMER
   KEGG R04037

9. S-adenosyl-L-methionine:L-histidine N-methyltransferase (MNXR790_i), EC 2.1.1.-
   H(+) + S-adenosyl-L-homocysteine + N(pros)-methyl-L-histidine ⇌ L-histidine zwitterion + S-adenosyl-L-methionine  (intracellular)
   Genes: MA_RS03700 or MA_RS07065 or MA_RS18115
   KEGG R01159

10. L-histidinal:NAD+ oxidoreductase (MNXR59227_i), EC 1.1.1.23
   H2O + L-histidinal + NAD(+) ⇌ 2 H(+) + NADH(2-) + L-histidine zwitterion  (intracellular)
   Genes: hisD or MetaCyc_GI2O_3236_MONOMER
   KEGG R01163

11. Imidazole acetaldehyde:NAD+ oxidoreductase (MNXR3098_i), EC 1.2.1.3
   2 H(+) + NADH(2-) + imidazole-4-acetate ⇌ imidazole-4-acetaldehyde + H2O + NAD(+)  (intracellular)
   Genes: MA_RS15015
   KEGG R04065

12. L-Histidinol:NAD+ oxidoreductase (MNXR58251_i), EC 1.1.1.23
   H(+) + NADH(2-) + L-histidinal ⇌ L-histidinol(1+) + NAD(+)  (intracellular)
   Genes: hisD or MetaCyc_GI2O_3236_MONOMER
   KEGG R03012